One subsystem of m9-EX_glc_e:7.44Context_Model (extrevaro/e-merlin), a genome-scale metabolic model of Pseudomonas putida KT2440: 5 reactions and 4 genes.
The model file names no subsystems; reactions are grouped by the subsystem or pathway that their identifiers have in BiGG, VMH, KEGG or MetaCyc, so a group may be only a fragment of its pathway.

reaction | equation | compartment | EC | gene rule | PMID
Trans-aconitate methyltransferase | Trans-Aconitate + S-Adenosyl-L-methionine → E-3-carboxy-2-pentenedioate 6-methyl ester + S-Adenosyl-L-homocysteine | cytosol | 2.1.1.144 | PP_2545 | -
Manose epimerase | D-Mannose ⇌ D-Glucose | cytosol | - | PP_1014 | -
1,3-propanediol dehydrogenase | H+ + L-Lactaldehyde + Nicotinamide adenine dinucleotide phosphate - reduced ⇌ Nicotinamide adenine dinucleotide phosphate + 1,3-Propanediol | cytosol | - | PP_2492 | -
Aldehyde dehydrogenase (propanal, NADP) | H2O + Nicotinamide adenine dinucleotide phosphate + Propanal → 2 H+ + Nicotinamide adenine dinucleotide phosphate - reduced + Propionate (n-C3:0) | cytosol | - | PP_2492 | -
Ring 1 2 epoxyphenylacetyl CoA thioesterase | H2O + Ring 1,2-epoxyphenylacetyl-CoA → Coenzyme A + Ring 1 2 epoxyphenylacetate | cytosol | - | PP_3285 | -

Genes: PP_2545, PP_1014, PP_2492, PP_3285

Subsystem: Alternate Carbon